Cardiolipin Biosynthesis CL(16:1(9Z)/18:1(9Z)/18:2(9Z,12Z)/18:3(9Z,12Z,15Z)) (SMP0084110, PW085128)

Organism: Caenorhabditis elegans
Category: Metabolite Pathway / Metabolic

Reactions and transport:
1. NADH + Dihydroxyacetone phosphate + Hydrogen Ion => NAD + Glycerol 3-phosphate; enzyme: Glycerol-3-phosphate dehydrogenase [NAD(+)], cytoplasmic (gpdh-2)
2. Palmitoleyl-CoA + Glycerol 3-phosphate => Coenzyme A + LPA(16:1(9Z)/0:0); enzyme: Probable glycerol-3-phosphate acyltransferase, mitochondrial (acl-6)
3. LPA(16:1(9Z)/0:0) + Oleoyl-CoA => Coenzyme A + PA(16:1(9Z)/18:1(9Z)); enzyme: Putative 1-acyl-sn-glycerol-3-phosphate acyltransferase acl-1 (acl-1)
4. Transport: PA(16:1(9Z)/18:1(9Z)) [Mitochondrial Outer Membrane] => PA(16:1(9Z)/18:1(9Z)) [Mitochondrial Inner Membrane]
5. PA(16:1(9Z)/18:1(9Z)) + Cytidine triphosphate => Pyrophosphate + CDP-DG(16:1(9Z)/18:1(9Z)); enzyme: Phosphatidate cytidylyltransferase (cdgs-1); EC 2.7.7.41
6. Glycerol 3-phosphate + CDP-DG(16:1(9Z)/18:1(9Z)) => Cytidine monophosphate + PGP(16:1(9Z)/18:1(9Z)); enzyme: CDP-diacylglycerol--glycerol-3-phosphate 3-phosphatidyltransferase (pgs-1); EC 2.7.8.5
7. Water + PGP(16:1(9Z)/18:1(9Z)) => PG(16:1(9Z)/18:1(9Z)) + Phosphate; enzyme: Uncharacterized protein (F13D11.3)
8. PG(16:1(9Z)/18:1(9Z)) + CDP-DG(18:2(9Z,12Z)/18:3(9Z,12Z,15Z)) => CL(16:1(9Z)/18:1(9Z)/18:2(9Z,12Z)/18:3(9Z,12Z,15Z)) + Cytidine monophosphate; enzyme: Probable cardiolipin synthase (CMP-forming) (crls-1)

Linked pathways:
Glycolysis via Dihydroxyacetone phosphate

Proteins:
Probable glycerol-3-phosphate dehydrogenase 2 (gpdh-2, P34517); Probable cardiolipin synthase (CMP-forming) (crls-1, O01916); Uncharacterized protein (F13D11.3, Q19388); CDP-diacylglycerol--glycerol-3-phosphate 3-phosphatidyltransferase (pgs-1, Q9BL79); Phosphatidate cytidylyltransferase (cdgs-1, P53439); Putative 1-acyl-sn-glycerol-3-phosphate acyltransferase acl-1 (acl-1, Q93841); Probable glycerol-3-phosphate acyltransferase, mitochondrial (acl-6, Q22949)

Metabolites:
CDP-DG(16:1(9Z)/18:1(9Z)); CDP-DG(18:2(9Z,12Z)/18:3(9Z,12Z,15Z)); CL(16:1(9Z)/18:1(9Z)/18:2(9Z,12Z)/18:3(9Z,12Z,15Z)); Coenzyme A; Cytidine monophosphate; Cytidine triphosphate; Dihydroxyacetone phosphate; Glycerol 3-phosphate; Hydrogen Ion; LPA(16:1(9Z)/0:0); NAD; NADH; Oleoyl-CoA; PA(16:1(9Z)/18:1(9Z)); PG(16:1(9Z)/18:1(9Z)); PGP(16:1(9Z)/18:1(9Z)); Palmitoleyl-CoA; Phosphate; Pyrophosphate; Water

Summary:
Cardiolipin (CL) is an important component of the inner mitochondrial membrane where it constitutes about 20% of the total lipid composition. It is essential for the optimal function of numerous enzymes that are involved in mitochondrial energy metabolism (Wikipedia). Cardiolipin biosynthesis occurs mainly in the mitochondria, but there also exists an alternative synthesis route for CDP-diacylglycerol that takes place in the endoplasmic reticulum. This second route may supplement this pathway. All membrane-localized enzymes are coloured dark green in the image. First, dihydroxyacetone phosphate (or glycerone phosphate) from glycolysis is used by the cytosolic enzyme glycerol-3-phosphate dehydrogenase [NAD(+)] to synthesize sn-glycerol 3-phosphate. Second, the mitochondrial outer membrane enzyme glycerol-3-phosphate acyltransferase esterifies an acyl-group to the sn-1 position of sn-glycerol 3-phosphate to form 1-acyl-sn-glycerol 3-phosphate (lysophosphatidic acid or LPA). Third, the enzyme 1-acyl-sn-glycerol-3-phosphate acyltransferase converts LPA into phosphatidic acid (PA or 1,2-diacyl-sn-glycerol 3-phosphate) by esterifying an acyl-group to the sn-2 position of the glycerol backbone. PA is then transferred to the inner mitochondrial membrane to continue cardiolipin synthesis. Fourth, magnesium-dependent phosphatidate cytidylyltransferase catalyzes the conversion of PA into CDP-diacylglycerol. Fifth, CDP-diacylglycerol--glycerol-3-phosphate 3-phosphatidyltransferase synthesizes phosphatidylglycerophosphate (PGP). Sixth, phosphatidylglycerophosphatase and protein-tyrosine phosphatase dephosphorylates PGP to form phosphatidylglycerol (PG). Last, cardiolipin synthase catalyzes the synthesis of cardiolipin by transferring a phosphatidyl group from a second CDP-diacylglycerol to PG.

References:
PMID 22409430, PMID 28978773, PMID 26121959, PMID 7906398, PMID 9851916, PMID 24449268